One subsystem of AGORA2 Escherichia coli KTE228, a genome-scale metabolic model of Escherichia coli KTE228, version 2.01: 3 reactions and 2 genes.

1. 6, 7-Dihydropteridine Reductase, EC 1.5.1.34
   6,7-dihydrobiopterin + proton + Nicotinamide adenine dinucleotide - reduced → Nicotinamide adenine dinucleotide + 5,6,7,8-tetrahydrobiopterin  (cytosol)
   Genes: A17U_RS03025
   MetaNetX MNXR97436

2. GTP Cyclohydrolase I, EC 3.5.4.16
   GTP + Water → 7,8-dihydroneopterin 3-triphosphate(4-) + Formate + proton  (cytosol)
   Genes: 1181774.3.1216_1.peg
   Rhea 17476; KEGG R00424; MetaNetX MNXR100453

3. NADPH:6, 7-Dihydropteridine Oxidoreductase Ec:1.5.1.34
   6,7-dihydrobiopterin + proton + Nicotinamide adenine dinucleotide phosphate - reduced → Nicotinamide adenine dinucleotide phosphate + 5,6,7,8-tetrahydrobiopterin  (cytosol)
   Genes: A17U_RS03025
   MetaNetX MNXR105334

Subsystem: Tetrahydrobiopterin metabolism